Pathway: Peptidoglycan biosynthesis - Chlamydia muridarum Nigg3 clone G0.1.1
KEGG pathway cmm00550
Organism: Chlamydia muridarum Nigg3 clone G0.1.1 (Prokaryotes > Bacteria > Chlamydiota > Chlamydia)
Genes are placed on KEGG's reference pathway by orthology. The organism may not use every step.
Only part of this genome's gene assignments is listed here.
Class: Metabolism > Glycan biosynthesis and metabolism

Reactions:
- UDP-N-acetyl-alpha-D-glucosamine => UDP-N-acetyl-3-(1-carboxyvinyl)-D-glucosamine. Phosphoenolpyruvate + UDP-N-acetyl-alpha-D-glucosamine <=> UDP-N-acetyl-3-(1-carboxyvinyl)-D-glucosamine + Orthophosphate (R00660, EC 2.5.1.7). Catalysed by UDP-N-acetylglucosamine 1-carboxyvinyltransferase: NC80_03715.
- UDP-N-acetyl-3-(1-carboxyvinyl)-D-glucosamine => UDP-N-acetylmuramate. UDP-N-acetylmuramate + NAD+ <=> UDP-N-acetyl-3-(1-carboxyvinyl)-D-glucosamine + NADH + H+ (R03191, EC 1.3.1.98). Catalysed by UDP-N-acetylmuramate dehydrogenase: NC80_01085.
- UDP-N-acetylmuramoyl-L-alanine => UDP-N-acetylmuramoyl-L-alanyl-D-glutamate. ATP + UDP-N-acetylmuramoyl-L-alanine + D-Glutamate <=> ADP + Orthophosphate + UDP-N-acetylmuramoyl-L-alanyl-D-glutamate (R02783, EC 6.3.2.9). Catalysed by UDP-N-acetylmuramoylalanine--D-glutamate ligase: murD (NC80_00720).
- UDP-N-acetylmuramoyl-L-alanyl-gamma-D-glutamyl-L-lysine + D-Alanyl-D-alanine => UDPMurNAc(oyl-L-Ala-D-gamma-Glu-L-Lys-D-Ala-D-Ala). ATP + UDP-N-acetylmuramoyl-L-alanyl-gamma-D-glutamyl-L-lysine + D-Alanyl-D-alanine <=> ADP + Orthophosphate + UDPMurNAc(oyl-L-Ala-D-gamma-Glu-L-Lys-D-Ala-D-Ala) (R04573, EC 6.3.2.10). Catalysed by UDP-N-acetylmuramoyl-tripeptide--D-alanyl-D-alanine ligase: NC80_00710.
- UDPMurNAc(oyl-L-Ala-D-gamma-Glu-L-Lys-D-Ala-D-Ala) + di-trans,poly-cis-Undecaprenyl phosphate => MurAc(oyl-L-Ala-D-gamma-Glu-L-Lys-D-Ala-D-Ala)-diphospho-undecaprenol. UDPMurNAc(oyl-L-Ala-D-gamma-Glu-L-Lys-D-Ala-D-Ala) + di-trans,poly-cis-Undecaprenyl phosphate <=> UMP + MurAc(oyl-L-Ala-D-gamma-Glu-L-Lys-D-Ala-D-Ala)-diphospho-undecaprenol (R05629, EC 2.7.8.13). Catalysed by phospho-N-acetylmuramoyl-pentapeptide-transferase: NC80_00715.
- MurAc(oyl-L-Ala-D-gamma-Glu-L-Lys-D-Ala-D-Ala)-diphospho-undecaprenol => Undecaprenyl-diphospho-N-acetylmuramoyl-(N-acetylglucosamine)-L-alanyl-gamma-D-glutamyl-L-lysyl-D-alanyl-D-alanine. MurAc(oyl-L-Ala-D-gamma-Glu-L-Lys-D-Ala-D-Ala)-diphospho-undecaprenol + UDP-N-acetyl-alpha-D-glucosamine <=> Undecaprenyl-diphospho-N-acetylmuramoyl-(N-acetylglucosamine)-L-alanyl-gamma-D-glutamyl-L-lysyl-D-alanyl-D-alanine + UDP (R05662, EC 2.4.1.227). Catalysed by UDP-N-acetylglucosamine--N-acetylmuramyl-(pentapeptide) pyrophosphoryl-undecaprenol N-acetylglucosamine transferase: NC80_00735.
- UDP-N-acetylmuramoyl-L-alanyl-D-glutamate => UDP-N-acetylmuramoyl-L-alanyl-gamma-D-glutamyl-meso-2,6-diaminopimelate. ATP + UDP-N-acetylmuramoyl-L-alanyl-D-glutamate + meso-2,6-Diaminoheptanedioate <=> ADP + Orthophosphate + UDP-N-acetylmuramoyl-L-alanyl-gamma-D-glutamyl-meso-2,6-diaminopimelate (R02788, EC 6.3.2.13). Catalysed by UDP-N-acetylmuramoyl-L-alanyl-D-glutamate--2,6-diaminopimelate ligase: NC80_02720.
- UDP-N-acetylmuramoyl-L-alanyl-gamma-D-glutamyl-meso-2,6-diaminopimelate + D-Alanyl-D-alanine => UDP-N-acetylmuramoyl-L-alanyl-D-glutamyl-6-carboxy-L-lysyl-D-alanyl-D-alanine. ATP + UDP-N-acetylmuramoyl-L-alanyl-gamma-D-glutamyl-meso-2,6-diaminopimelate + D-Alanyl-D-alanine <=> ADP + Orthophosphate + UDP-N-acetylmuramoyl-L-alanyl-D-glutamyl-6-carboxy-L-lysyl-D-alanyl-D-alanine (R04617, EC 6.3.2.10). Catalysed by UDP-N-acetylmuramoyl-tripeptide--D-alanyl-D-alanine ligase: NC80_00710.
- UDP-N-acetylmuramoyl-L-alanyl-D-glutamyl-6-carboxy-L-lysyl-D-alanyl-D-alanine + di-trans,poly-cis-Undecaprenyl phosphate => Undecaprenyl-diphospho-N-acetylmuramoyl-L-alanyl-D-glutamyl-meso-2,6-diaminopimeloyl-D-alanyl-D-alanine. UDP-N-acetylmuramoyl-L-alanyl-D-glutamyl-6-carboxy-L-lysyl-D-alanyl-D-alanine + di-trans,poly-cis-Undecaprenyl phosphate <=> UMP + Undecaprenyl-diphospho-N-acetylmuramoyl-L-alanyl-D-glutamyl-meso-2,6-diaminopimeloyl-D-alanyl-D-alanine (R05630, EC 2.7.8.13). Catalysed by phospho-N-acetylmuramoyl-pentapeptide-transferase: NC80_00715.
- Undecaprenyl-diphospho-N-acetylmuramoyl-L-alanyl-D-glutamyl-meso-2,6-diaminopimeloyl-D-alanyl-D-alanine => Undecaprenyl-diphospho-N-acetylmuramoyl-(N-acetylglucosamine)-L-alanyl-D-glutamyl-meso-2,6-diaminopimeloyl-D-alanyl-D-alanine. Undecaprenyl-diphospho-N-acetylmuramoyl-L-alanyl-D-glutamyl-meso-2,6-diaminopimeloyl-D-alanyl-D-alanine + UDP-N-acetyl-alpha-D-glucosamine <=> Undecaprenyl-diphospho-N-acetylmuramoyl-(N-acetylglucosamine)-L-alanyl-D-glutamyl-meso-2,6-diaminopimeloyl-D-alanyl-D-alanine + UDP (R05032, EC 2.4.1.227). Catalysed by UDP-N-acetylglucosamine--N-acetylmuramyl-(pentapeptide) pyrophosphoryl-undecaprenol N-acetylglucosamine transferase: NC80_00735.
- UDP-N-acetyl-3-(1-carboxyvinyl)-D-glucosamine => UDP-N-acetylmuramate. UDP-N-acetylmuramate + NADP+ <=> UDP-N-acetyl-3-(1-carboxyvinyl)-D-glucosamine + NADPH + H+ (R03192, EC 1.3.1.98). Catalysed by UDP-N-acetylmuramate dehydrogenase: NC80_01085.
- D-Alanine <=> D-Alanyl-D-alanine. ATP + 2 D-Alanine <=> ADP + Orthophosphate + D-Alanyl-D-alanine (R01150, EC 6.3.2.4). Catalysed by D-alanine-D-alanine ligase: NC80_00740.
- trans,trans-Farnesyl diphosphate => di-trans,poly-cis-Undecaprenyl diphosphate. trans,trans-Farnesyl diphosphate + 8 Isopentenyl diphosphate <=> di-trans,poly-cis-Undecaprenyl diphosphate + 8 Diphosphate (R06447, EC 2.5.1.31). Catalysed by undecaprenyl diphosphate synthase: NC80_03690.

Other genes on the map:
- NC80_02730: penicillin-binding protein [K03587; EC 3.4.16.4]
- NC80_00730: cell division protein FtsW [K03588; EC 2.4.99.28]
- NC80_00510: rod shape-determining protein RodA [K05837; EC 2.4.99.28]
- NC80_04240: D-alanyl-D-alanine carboxypeptidase [K07258; EC 3.4.16.4]
